One subsystem of GCA_013393365.1 (dienerlab/2026_strain_course), a genome-scale metabolic model of an organism or community that the file does not name: 4 reactions and 1 gene.

- D-glucose-6-phosphate <=> D-fructose-6-phosphate in the cytosol. D-glucose-6-phosphate aldose-ketose-isomerase (EC 5.3.1.9), encoded by AP022321_1_1146.
- beta-D-Glucose 6-phosphate <=> D-fructose-6-phosphate in the cytosol. beta-D-Glucose 6-phosphate ketol-isomerase (EC 5.3.1.9), encoded by AP022321_1_1146.
- D-glucose-6-phosphate <=> beta-D-Glucose 6-phosphate in the cytosol. alpha-D-Glucose 6-phosphate ketol-isomerase (EC 5.3.1.9), encoded by AP022321_1_1146.
- 6-O-phosphonato-alpha-D-glucopyranose <=> 6-O-phosphonato-beta-D-fructofuranose in the cytosol. alpha-D-Glucose 6-phosphate ketol-isomerase (EC 5.3.1.9), encoded by AP022321_1_1146.

Subsystem: formaldehyde oxidation I